# One carbon pool by folate - Rhodococcus sp. B7740
KEGG pathway rhb00670
Organism: Rhodococcus sp. B7740 (Prokaryotes > Bacteria > Actinomycetota > Rhodococcus)
Genes are placed on KEGG's reference pathway by orthology. The organism may not use every step.
Class: Metabolism > Metabolism of cofactors and vitamins

Betaine biosynthesis, choline => betaine (module M00555, complete in this genome)
1) Choline => Betaine aldehyde. Choline + Oxygen <=> Betaine aldehyde + Hydrogen peroxide (R01022, EC 1.1.3.17). Catalysed by choline oxidase: NY08_1329.
2) Betaine aldehyde => Betaine. Betaine aldehyde + NAD+ + H2O <=> Betaine + NADH + 2 H+ (R02565, EC 1.2.1.8). Catalysed by betaine-aldehyde dehydrogenase: NY08_1331, NY08_1768, NY08_4669. Alternatively: Betaine aldehyde + NADP+ + H2O <=> Betaine + NADPH + 2 H+ (R02566, EC 1.2.1.8). Catalysed by betaine-aldehyde dehydrogenase: NY08_1331, NY08_1768, NY08_4669. Alternatively: Betaine aldehyde + Oxygen + H2O <=> Betaine + Hydrogen peroxide (R08211, EC 1.1.3.17). Catalysed by choline oxidase: NY08_1329.

Methionine degradation (module M00035, complete in this genome)
1) L-Methionine => S-Adenosyl-L-methionine. Orthophosphate + Diphosphate + S-Adenosyl-L-methionine <=> ATP + L-Methionine + H2O (R00177, EC 2.5.1.6). Catalysed by S-adenosylmethionine synthetase: NY08_1125.
2) S-Adenosyl-L-methionine => S-Adenosyl-L-homocysteine. S-Adenosyl-L-methionine + DNA cytosine <=> S-Adenosyl-L-homocysteine + 5-Methylcytosine in DNA (R04858, EC 2.1.1.37). Catalysed by DNA (cytosine-5)-methyltransferase 1: NY08_3844, NY08_4108, NY08_51.
3) S-Adenosyl-L-homocysteine => L-Homocysteine. S-Adenosyl-L-homocysteine + H2O <=> Adenosine + L-Homocysteine (R00192, EC 3.13.2.1). Catalysed by adenosylhomocysteinase: NY08_1674.
4) L-Serine + L-Homocysteine => L-Cystathionine. L-Serine + L-Homocysteine <=> L-Cystathionine + H2O (R01290, EC 4.2.1.22). Catalysed by cystathionine beta-synthase: NY08_1978.

C1-unit interconversion, prokaryotes (module M00140, partly present)
1) Tetrahydrofolate <=> 5,10-Methylenetetrahydrofolate. 5,10-Methylenetetrahydrofolate + Glycine + H2O <=> Tetrahydrofolate + L-Serine (R00945, EC 2.1.2.1). Catalysed by glycine hydroxymethyltransferase: NY08_4952.
2) 5,10-Methylenetetrahydrofolate <=> 5,10-Methenyltetrahydrofolate. 5,10-Methylenetetrahydrofolate + NADP+ <=> 5,10-Methenyltetrahydrofolate + NADPH (R01220, EC 1.5.1.5). Catalysed by methylenetetrahydrofolate dehydrogenase (NADP+) / methenyltetrahydrofolate cyclohydrolase: NY08_1801.
3) 5,10-Methenyltetrahydrofolate <=> 10-Formyltetrahydrofolate. 5,10-Methenyltetrahydrofolate + H2O <=> 10-Formyltetrahydrofolate + H+ (R01655, EC 3.5.4.9). Catalysed by methylenetetrahydrofolate dehydrogenase (NADP+) / methenyltetrahydrofolate cyclohydrolase: NY08_1801.
4) 10-Formyltetrahydrofolate <=> Tetrahydrofolate. Reaction R00943. No gene is listed for this step.

Further reactions
* Tetrahydrofolate + N,N-Dimethylglycine => 5,10-Methylenetetrahydrofolate + Sarcosine. N,N-Dimethylglycine + Tetrahydrofolate + Oxygen <=> Sarcosine + 5,10-Methylenetetrahydrofolate + Hydrogen peroxide (R01564, EC 1.5.3.10). Catalysed by dimethylglycine oxidase: NY08_3778.
* 5-Methyltetrahydrofolate <=> Tetrahydrofolate. 5-Methyltetrahydrofolate + L-Homocysteine <=> Tetrahydrofolate + L-Methionine (R00946, EC 2.1.1.13). Catalysed by 5-methyltetrahydrofolate--homocysteine methyltransferase: NY08_1021.
* Tetrahydrofolate <=> 5,10-Methylenetetrahydrofolate. [Protein]-S8-aminomethyldihydrolipoyllysine + Tetrahydrofolate <=> Dihydrolipoylprotein + 5,10-Methylenetetrahydrofolate + Ammonia (R04125, EC 2.1.2.10). Catalysed by glycine cleavage system T protein (aminomethyltransferase): NY08_639.
* 5,10-Methylenetetrahydrofolate <=> Dihydrofolate. dUMP + 5,10-Methylenetetrahydrofolate <=> Dihydrofolate + dTMP (R02101, EC 2.1.1.45). Catalysed by thymidylate synthase: NY08_2451.
* Dihydrofolate <=> Tetrahydrofolate. Tetrahydrofolate + NAD+ <=> Dihydrofolate + NADH + H+ (R00936, EC 1.5.1.3). Catalysed by dihydrofolate reductase: NY08_2452.
* Dihydrofolate <=> Tetrahydrofolate. Tetrahydrofolate + NADP+ <=> Dihydrofolate + NADPH + H+ (R00939, EC 1.5.1.3). Catalysed by dihydrofolate reductase: NY08_2452.
* 5,10-Methylenetetrahydrofolate <=> Tetrahydrofolate. 5,10-Methylenetetrahydrofolate + dUMP + NADPH + H+ <=> Tetrahydrofolate + dTMP + NADP+ (R06613, EC 2.1.1.148). Catalysed by thymidylate synthase (FAD): NY08_1315.
* 5,10-Methylenetetrahydrofolate => 5-Methyltetrahydrofolate. 5-Methyltetrahydrofolate + NAD+ <=> 5,10-Methylenetetrahydrofolate + NADH + H+ (R07168, EC 1.5.1.54). Catalysed by methylenetetrahydrofolate reductase (NADH): NY08_685.
* 5,10-Methenyltetrahydrofolate => Folinic acid. Folinic acid <=> 5,10-Methenyltetrahydrofolate + H2O (R02300, EC 2.1.2.10). Catalysed by glycine cleavage system T protein (aminomethyltransferase): NY08_639.
* Folinic acid => 5,10-Methenyltetrahydrofolate. ATP + Folinic acid + H+ <=> ADP + Orthophosphate + 5,10-Methenyltetrahydrofolate (R02301, EC 6.3.3.2). Catalysed by 5-formyltetrahydrofolate cyclo-ligase: NY08_2378.
* 5,10-Methenyltetrahydrofolate => Tetrahydrofolate. 5'-Phosphoribosylglycinamide + 5,10-Methenyltetrahydrofolate + H2O <=> 5'-Phosphoribosyl-N-formylglycinamide + Tetrahydrofolate (R04326, EC 2.1.2.2). Catalysed by phosphoribosylglycinamide formyltransferase 1: NY08_2412.
* 10-Formyltetrahydrofolate => Tetrahydrofolate. 10-Formyltetrahydrofolate + H2O <=> Formate + Tetrahydrofolate (R00944, EC 3.5.1.10). Catalysed by formyltetrahydrofolate deformylase: NY08_4694.
* 10-Formyltetrahydrofolate <=> Tetrahydrofolate. 10-Formyltetrahydrofolate + 5'-Phosphoribosylglycinamide <=> Tetrahydrofolate + 5'-Phosphoribosyl-N-formylglycinamide (R04325, EC 2.1.2.2). Catalysed by phosphoribosylglycinamide formyltransferase 1: NY08_2412.
* 10-Formyltetrahydrofolate <=> Tetrahydrofolate. 10-Formyltetrahydrofolate + 1-(5'-Phosphoribosyl)-5-amino-4-imidazolecarboxamide <=> Tetrahydrofolate + 1-(5'-Phosphoribosyl)-5-formamido-4-imidazolecarboxamide (R04560, EC 2.1.2.3). Catalysed by phosphoribosylaminoimidazolecarboxamide formyltransferase / IMP cyclohydrolase: NY08_2411.
* Folate => Tetrahydrofolate. Tetrahydrofolate + 2 NAD+ <=> Folate + 2 NADH + 2 H+ (R00937, EC 1.5.1.3). Catalysed by dihydrofolate reductase: NY08_2452.
* Folate => Tetrahydrofolate. Tetrahydrofolate + 2 NADP+ <=> Folate + 2 NADPH + 2 H+ (R00940, EC 1.5.1.3). Catalysed by dihydrofolate reductase: NY08_2452.
* Folate <=> Dihydrofolate. Dihydrofolate + NAD+ <=> Folate + NADH + H+ (R02235, EC 1.5.1.3). Catalysed by dihydrofolate reductase: NY08_2452.
* Folate <=> Dihydrofolate. Dihydrofolate + NADP+ <=> Folate + NADPH + H+ (R02236, EC 1.5.1.3). Catalysed by dihydrofolate reductase: NY08_2452.

Other genes on the map
* NY08_4084: Dihydrolipoamide dehydrogenase of branched-chain alpha-keto acid dehydrogenase [K00382; EC 1.8.1.4]
* NY08_4633: Dihydrolipoamide dehydrogenase [K00382; EC 1.8.1.4]
* NY08_916: Glycine cleavage system H protein [K02437]
* NY08_921: Glycine dehydrogenase [K00281; EC 1.4.4.2]

Compounds on the reference map, across all species
ATP; S-Adenosyl-L-methionine; S-Adenosyl-L-homocysteine; Glycine; L-Serine; L-Methionine; L-Cysteine; Tetrahydrofolate; Choline; 5,10-Methylenetetrahydrofolate; L-Homocysteine; Adenosine; Sarcosine; 10-Formyltetrahydrofolate; dTMP; dUMP; Dihydrofolate; 5-Methyltetrahydrofolate; 5,10-Methenyltetrahydrofolate; Folate; Betaine aldehyde; 5-Formiminotetrahydrofolate; Betaine; N,N-Dimethylglycine; L-Cystathionine; Folinic acid

Modules complete in this genome
* Tetrahydrofolate biosynthesis, GTP => THF (M00126)
* Methionine degradation (M00035)
* Betaine biosynthesis, choline => betaine (M00555)
* Glycine cleavage system (M00621)

Related pathways
* Glycine, serine and threonine metabolism; Cysteine and methionine metabolism; Folate biosynthesis
